AGORA2 Escherichia coli p0305293 9: NAD metabolism
Organism: Escherichia coli p0305293 9
18 reactions and 16 genes.

1. L-aspartate oxidase, EC 1.4.3.16
   L-aspartate + H2O + O2 → Hydrogen peroxide + Ammonium + Oxaloacetate  (cytosol)
   Genes: ECP03052939_RS13645

2. L-aspartate oxidase, EC 1.4.3.16
   L-aspartate + Fumarate → H+ + Iminoaspartate + Succinate  (cytosol)

3. quinolinate synthase, EC 4.1.99.-
   Dihydroxyacetone phosphate + Iminoaspartate → 2 H2O + phosphate + quinolinate(2-)  (cytosol)
   Genes: 1116097.3.695.peg

4. Nicotinate-Nucleotide Diphosphorylase (Carboxylating), EC 2.4.2.19
   2 H+ + 5-Phospho-alpha-D-ribose 1-diphosphate + quinolinate(2-) → CO2 + Nicotinate D-ribonucleotide + Diphosphate  (cytosol)
   Genes: 1116097.3.100.peg

5. Nicotinate-Nucleotide Adenylyltransferase, EC 2.7.7.1, 2.7.7.18
   ATP + H+ + Nicotinate D-ribonucleotide → Deamino-NAD+ + Diphosphate  (cytosol)
   Genes: 1116097.3.598_4.peg

6. NAD synthase (nh3), EC 6.3.1.5, 6.3.5.1
   ATP + Deamino-NAD+ + Ammonium → AMP + H+ + NAD+ + Diphosphate  (cytosol)
   Genes: 1116097.3.1826.peg

7. Nicotinate-nucleotide dimethylbenzimidazole phosphoribosyltransferase, EC 2.4.2.21
   5,6-Dimethylbenzimidazole + Nicotinate D-ribonucleotide → N1-(5-Phospho-alpha-D-ribosyl)-5,6-dimethylbenzimidazole + H+ + Nicotinate  (cytosol)
   Genes: ECP03052939_RS10850

8. NAPRTase, EC 2.4.2.11
   H+ + Nicotinate + 5-Phospho-alpha-D-ribose 1-diphosphate → Nicotinate D-ribonucleotide + Diphosphate  (cytosol)
   Genes: ECP03052939_RS04810

9. Nicotinate D-Ribonucleotide Phosphohydrolase, EC 3.1.3.-, 3.1.3.5
   H2O + Nicotinate D-ribonucleotide → Nicotinate D-ribonucleoside + phosphate  (cytosol)
   Genes: ECP03052939_RS02390

10. nucleotide phosphatase, EC 2.4.2.1
   H+ + Nicotinate + alpha-D-Ribose 1-phosphate ⇌ Nicotinate D-ribonucleoside + phosphate  (cytosol)
   Genes: ECP03052939_RS23270

11. L-aspartate oxidase, EC 1.4.3.16
   L-aspartate + O2 → Hydrogen peroxide + H+ + Iminoaspartate  (cytosol)
   Genes: 1116097.3.2636.peg

12. NAD Kinase, EC 2.7.1.23
   ATP + NAD+ → ADP + H+ + NADP+  (cytosol)
   Genes: ECP03052939_RS13850

13. NAD kinase (dTTP), EC 2.7.1.23
   dTTP + NAD+ → dTDP + H+ + NADP+  (cytosol)
   Genes: ECP03052939_RS13850

14. nicotinamide-nucleotide adenylyltransferase, EC 2.7.7.1, 2.7.7.18
   ATP + H+ + NMN → NAD+ + Diphosphate  (cytosol)
   Genes: ECP03052939_RS23300

15. NMN phosphatase, EC 3.1.3.2
   ADP + H+ + NMN → ATP + N-Ribosylnicotinamide  (cytosol)
   Genes: ECP03052939_RS23300

16. Purine-Nucleoside Phosphorylase, EC 2.4.2.-, 2.4.2.1
   phosphate + N-Ribosylnicotinamide ⇌ H+ + Nicotinamide + alpha-D-Ribose 1-phosphate  (cytosol)
   Genes: ECP03052939_RS23270

17. nicotinamidase, EC 3.5.1.19
   H2O + Nicotinamide → Nicotinate + Ammonium  (cytosol)
   Genes: ECP03052939_RS09630

18. NAD(P) transhydrogenase (B-specific), EC 1.6.1.1
   NAD+ + NADPH ⇌ NADH + NADP+  (cytosol)
   Genes: ECP03052939_RS21020 or ECP03052939_RS08745 or ECP03052939_RS08740